SRR9222181.asm1 (Gibbons-Lab/2021_microbiome_course_data): Amino Acid Metabolism
Organism: an organism or community that the file does not name
32 reactions and 20 genes.
The model file names no subsystems; reactions are grouped by the subsystem or pathway that their identifiers have in BiGG, VMH, KEGG or MetaCyc, so a group may be only a fragment of its pathway.

1. 2-Acetolactate methylmutase (2ACLMM)
   (S)-2-Acetolactate => 2-Oxo-3-hydroxyisovalerate  (cytosol)
   Genes: k141_653_44

2. (R)-2,3-Dihydroxy-3-methylbutanoate:NADP+ oxidoreductase (KARA4)
   (R)-2,3-Dihydroxy-3-methylbutanoate + Nicotinamide adenine dinucleotide phosphate <=> 2-Oxo-3-hydroxyisovalerate + H+ + Nicotinamide adenine dinucleotide phosphate - reduced  (cytosol)
   Genes: k141_653_44

3. Acetolactate synthase (ACLS_b), EC 2.2.1.6
   (S)-2-Acetolactate + Thiamine diphosphate <=> Hydroxy ethyl Thiamin diphosphate + Pyruvate  (cytosol)
   Genes: k141_653_42

4. O3-Acetyl-L-serine acetate-lyase (adding hydrogen sulfide) (ACSERHS)
   O-Acetyl-L-serine + Reduced thioredoxin + Thiosulfate => Acetate + L-Cysteine + Sulfite + Oxidized thioredoxin + H+  (cytosol)
   Genes: k141_779_13

5. Aminopeptidase (AMPEP1)
   Gly asn L + H2O <=> L-Asparagine + Glycine  (cytosol)
   Genes: k141_282_37

6. Aminopeptidase (AMPEP10)
   Gly asp L + H2O <=> L-Aspartate + Glycine  (cytosol)
   Genes: k141_282_37

7. Aminopeptidase (AMPEP13)
   Ala L asp L + H2O <=> L-Alanine + L-Aspartate  (cytosol)
   Genes: k141_282_37

8. Aminopeptidase (AMPEP14)
   H2O + H+ + Met L ala L C8H16N2O3S <=> L-Alanine + L-Methionine  (cytosol)
   Genes: k141_282_37

9. Aminopeptidase (AMPEP5)
   Ala L glu L + H2O <=> L-Alanine + L-Glutamate  (cytosol)
   Genes: k141_282_37

10. Aminopeptidase (AMPEP8)
   Gly glu L + H2O <=> L-Glutamate + Glycine  (cytosol)
   Genes: k141_282_37

11. Ornithine transacetylase (ORNTAC), EC 2.3.1.35
   N2-Acetyl-L-ornithine + L-Glutamate <=> N-Acetyl-L-glutamate + Ornithine  (cytosol)
   Genes: k141_722_92

12. Acetylglutamate kinase (ACGK_1)
   N-Acetyl-L-glutamate + ATP => N-Acetyl-L-glutamyl 5-phosphate + ADP  (cytosol)
   Genes: k141_7_27

13. Ornithine carbamoyltransferase (OCBT_2)
   Carbamoyl phosphate + Ornithine <=> L-Citrulline + H+ + Phosphate  (cytosol)
   Genes: k141_157_62

14. L-Aspartate 2-oxoglutarate aminotransferase (LASP2OA)
   L-Arogenate + Oxaloacetate <=> L-Aspartate + Prephenate + H+  (cytosol)
   Genes: k141_157_94

15. Aminopeptidase (AMPEP11)
   Gly pro L C7H12N2O3 + H2O => Glycine + H+ + L-Proline  (cytosol)
   Genes: k141_282_37

16. Aminopeptidase (AMPEP15)
   H2O + Proline-histidine-glutamine tripeptide => L-Glutamate + L-Histidine + L-Proline  (cytosol)
   Genes: k141_282_37

17. Aminopeptidase (AMPEP18)
   H2O + Serine-glutamine-glycine tripeptide => L-Glutamate + Glycine + L-Serine  (cytosol)
   Genes: k141_282_37

18. Carbamoyl-phosphate synthase (glutamine-hydrolysing) (CBPS_1)
   2 ATP + L-Glutamine + H2O + Bicarbonate => 2 ADP + Carbamoyl phosphate + L-Glutamate + 2 H+ + Phosphate  (cytosol)
   Genes: k141_157_63 and k141_157_65

19. Cystathionine gamma-lyase (CYSGL)
   O-Acetyl-L-serine + L-Homocysteine => Acetate + L-Cystathionine + H+  (cytosol)
   Genes: k141_2_18

20. 3-dehydroquinate synthase (DHQS_2)
   2-Dehydro-3-deoxy-D-arabino-heptonate 7-phosphate => 3-Dehydroquinate + Phosphate  (cytosol)
   Genes: k141_643_84

21. Homocitrate synthase (HCITS)
   Acetyl-CoA + 2-Oxoglutarate + H2O + 2 H+ => Coenzyme A + 2 Hydroxybutane 1 2 4 tricarboxylate C7H7O7  (cytosol)
   Genes: k141_727_1

22. 3-isopropylmalate dehydrogenase (IPMD_1)
   3-Carboxy-2-hydroxy-4-methylpentanoate + Nicotinamide adenine dinucleotide => (2S)-2-isopropyl-3-oxosuccinate + H+ + Nicotinamide adenine dinucleotide - reduced  (cytosol)
   Genes: k141_790_8

23. (2S)-2-isopropyl-3-oxosuccinate decarboxylation (spontaneous) (IPMD2)
   (2S)-2-isopropyl-3-oxosuccinate + H+ => 4-Methyl-2-oxopentanoate + CO2  (cytosol)

24. LL-diaminopimelate aminotransferase (LDAPAT), EC 2.6.1.83
   LL-2,6-Diaminoheptanedioate + 2-Oxoglutarate => L-Glutamate + H2O + H+ + 2,3,4,5-Tetrahydrodipicolinate  (cytosol)
   Genes: k141_653_2

25. L-Histidinol NAD oxidoreductase (LHISO)
   L-Histidinol + Nicotinamide adenine dinucleotide => H+ + L-Histidinal + Nicotinamide adenine dinucleotide - reduced  (cytosol)
   Genes: k141_643_56

26. L-Histidinal NAD oxidoreductase (LHIST)
   H2O + L-Histidinal + Nicotinamide adenine dinucleotide => 2 H+ + L-Histidine + Nicotinamide adenine dinucleotide - reduced  (cytosol)
   Genes: k141_643_56

27. Pyrroline-5-carboxylate reductas (NAD) (P5CR2)
   1-Pyrroline-5-carboxylate + 2 H+ + Nicotinamide adenine dinucleotide - reduced => Nicotinamide adenine dinucleotide + L-Proline  (cytosol)
   Genes: k141_613_20

28. Pyrroline-5-carboxylate reductas (NADP) (P5CR_1)
   1-Pyrroline-5-carboxylate + 2 H+ + Nicotinamide adenine dinucleotide phosphate - reduced => Nicotinamide adenine dinucleotide phosphate + L-Proline  (cytosol)
   Genes: k141_613_20

29. Phosphoribosyl-ATP pyrophosphatase (PRATPP_1)
   H2O + 1-(5-Phosphoribosyl)-ATP => Diphosphate + 1-(5-Phosphoribosyl)-AMP + H+  (cytosol)
   Genes: k141_643_51

30. 3-phosphoshikimate 1-carboxyvinyltransferase (PSCVT_1)
   Phosphoenolpyruvate + Shikimate 5-phosphate <=> 5-O-(1-Carboxyvinyl)-3-phosphoshikimate + Phosphate  (cytosol)
   Genes: k141_157_92

31. Chorismate synthase (CHORS_1)
   5-O-(1-Carboxyvinyl)-3-phosphoshikimate => Chorismate + Phosphate  (cytosol)
   Genes: k141_790_4

32. Phospho-threonine phosphatase (PTHRP)
   H2O + L-Threonine O-3-phosphate <=> Phosphate + L-Threonine  (cytosol)

Genes: k141_653_44, k141_7_27, k141_653_42, k141_779_13, k141_282_37, k141_157_63, k141_157_65, k141_790_4, k141_2_18, k141_643_84, k141_727_1, k141_790_8, k141_157_94, k141_653_2, k141_643_56, k141_157_62, k141_722_92, k141_613_20, k141_643_51, k141_157_92